Path2Models BMID000000141308: Linoleic acid metabolism
Organism: Klebsiella pneumoniae (strain 342)
2 reactions and 2 genes.
The model assigns no subsystems; reactions are grouped by the KEGG pathway of their KEGG reaction, so a group may be only a fragment of its pathway. Arrows are two-way because the pipeline did not curate directions.

reaction | equation | compartment | EC | gene rule | PMID
Linoleoyl-CoA,hydrogen-donor:oxygen oxidoreductase | 2 H2O + gamma-linolenate + an oxidized electron acceptor ⇌ AH2 + linoleate + dioxygen | intracellular | 1.14.19.-, 1.14.19.3 | MetaCyc_GI0B_2007_MONOMER | -
Phosphatidylcholine 2-acylhydrolase | linoleate + 1-acylglycerophosphocholine ⇌ a 1,2-diacyl-sn-glycero-3-phosphocholine + H2O | intracellular | 3.1.1.4 | KPK_5362 | -